One subsystem of AGORA2 Escherichia coli DEC14A, a genome-scale metabolic model of Escherichia coli DEC14A, version 2.01: 20 reactions and 16 genes.

- Glyceraldehyde 3-phosphate + H+ + Pyruvate → CO2 + 1-deoxy-D-xylulose 5-phosphate in the cytosol. 1-deoxy-D-xylulose 5-phosphate synthase (EC 4.1.3.37), encoded by 868201.3.412.peg.
- 1-deoxy-D-xylulose 5-phosphate + H+ + NADPH ⇌ 2-C-methyl-D-erythritol 4-phosphate + NADP+ in the cytosol. 1-deoxy-D-xylulose reductoisomerase, reversible (EC 1.1.1.267), encoded by BE34_RS21180 or WP_000811923.1.
- 2-C-methyl-D-erythritol 4-phosphate + CTP + H+ → 4-(cytidine 5-diphospho)-2-C-methyl-D-erythritol + Diphosphate in the cytosol. 2-C-methyl-D-erythritol 4-phosphate cytidylyltransferase (EC 2.7.7.60), encoded by WP_000246138.1 or BE34_RS08880.
- 4-(cytidine 5-diphospho)-2-C-methyl-D-erythritol + ATP → 2-phospho-4-(cytidine 5-diphospho)-2-C-methyl-D-erythritol + ADP + H+ in the cytosol. 4-(cytidine 5-diphospho)-2-C-methyl-D-erythritol kinase (EC 2.7.1.148), encoded by BE34_RS16315.
- 2-phospho-4-(cytidine 5-diphospho)-2-C-methyl-D-erythritol → 2-C-methyl-D-erythritol 2,4-cyclodiphosphate + CMP in the cytosol. 2-C-methyl-D-erythritol 2,4-cyclodiphosphate synthase (EC 4.6.1.12), encoded by BE34_RS08885 or WP_001219242.1.
- 2-C-methyl-D-erythritol 2,4-cyclodiphosphate + NADH → 1-hydroxy-2-methyl-2-(E)-butenyl 4-diphosphate + H2O + NAD+ in the cytosol. 2C-methyl-D-erythritol 2,4 cyclodiphosphate dehydratase (EC 1.17.7.1), encoded by BE34_RS09900.
- 1-hydroxy-2-methyl-2-(E)-butenyl 4-diphosphate + H+ + NADH → Dimethylallyl diphosphate + H2O + NAD+ in the cytosol. 1-hydroxy-2-methyl-2-(E)-butenyl 4-diphosphate reductase (dmpp) (EC 1.17.1.2), encoded by BE34_RS21865 or WP_001166405.1.
- Aspulvinone E + 2 Dimethylallyl diphosphate ⇌ Aspulvinone H + 2 Diphosphate in the cytosol. Dimethylallyl-diphosphate:aspulvinone-E dimethylallyltransferase, encoded by BE34_RS02210.
- 1-hydroxy-2-methyl-2-(E)-butenyl 4-diphosphate + H+ + NADPH ⇌ Dimethylallyl diphosphate + H2O + NADP+ in the cytosol. 4-hydroxy-3-methylbut-2-enyl diphosphate reductase (NADP), reversible (EC 1.17.1.2), encoded by BE34_RS21865 or WP_001166405.1.
- Dimethylallyl diphosphate + Leachianone G ⇌ Diphosphate + Sophoraflavanone G in the cytosol. dimethylallyl-diphosphate:leachianone-G 2-dimethylallyltransferase, encoded by BE34_RS01575.
- Dimethylallyl diphosphate + Naringenin ⇌ Flavaprenin + Diphosphate in the cytosol. dimethylallyl-diphosphate:naringenin 8-dimethylallyltransferase, encoded by BE34_RS03900.
- 1-hydroxy-2-methyl-2-(E)-butenyl 4-diphosphate + H+ + NADH → H2O + Isopentenyl diphosphate + NAD+ in the cytosol. 1-hydroxy-2-methyl-2-(E)-butenyl 4-diphosphate reductase (ipdp) (EC 1.17.1.2), encoded by WP_001166405.1 or BE34_RS21865.
- 2-trans,6-trans,10-trans-geranylgeranyl diphosphate(3-) + Isopentenyl diphosphate → all-trans-Pentaprenyl diphosphate + Diphosphate in the cytosol. geranylgeranyltranstransferase (EC 2.5.1.81), encoded by BE34_RS06495.
- Isopentenyl diphosphate + all-trans-Pentaprenyl diphosphate → all-trans-Hexaprenyl diphosphate + Diphosphate in the cytosol. trans-pentaprenyltranstransferase (EC 2.5.1.90), encoded by BE34_RS06495.
- all-trans-Hexaprenyl diphosphate + Isopentenyl diphosphate → all-trans-Heptaprenyl diphosphate + Diphosphate in the cytosol. trans-hexaprenyltranstransferase (EC 2.5.1.30), encoded by BE34_RS06495.
- all-trans-Heptaprenyl diphosphate + Isopentenyl diphosphate → all-trans-Octaprenyl diphosphate + Diphosphate in the cytosol. all-trans-Heptaprenyltransferase (EC 2.5.1.90), encoded by BE34_RS06495.
- Farnesyl diphosphate + 4 Isopentenyl diphosphate → all-trans-Heptaprenyl diphosphate + 4 Diphosphate in the cytosol. prenyl transferase (EC 2.5.1.30), no gene assigned.
- 1-hydroxy-2-methyl-2-(E)-butenyl 4-diphosphate + H+ + NADPH → H2O + Isopentenyl diphosphate + NADP+ in the cytosol. isopentenyl-diphosphateNAD(P)+ oxidoreductase (EC 1.17.1.2), encoded by WP_001166405.1 or BE34_RS21865.
- H2O + O2 + Prenyl-L-cysteine → L-cysteine + Hydrogen peroxide + Prenal in the cytosol. S-prenyl-L-cysteine:oxygen oxidoreductase, encoded by WP_001295196.1.
- 4-hydroxybenzoate + all-trans-Nonaprenyl diphosphate; solanesyl diphosphate ⇌ Nonaprenyl-4-hydroxybenzoate + Diphosphate in the cytosol. solanesyl-diphosphate:4-hydroxybenzoate nonaprenyltransferase, encoded by BE34_RS02210.

Genes: BE34_RS16315, BE34_RS02210, BE34_RS21865, WP_001166405.1, BE34_RS21180, WP_000811923.1, 868201.3.412.peg, BE34_RS06495, BE34_RS01575, BE34_RS09900, BE34_RS08885, WP_001219242.1, WP_000246138.1, BE34_RS08880, BE34_RS03900, WP_001295196.1

Subsystem: Terpenoid backbone biosynthesis